Methane metabolism in Vibrio cholerae serotype O1 (strain ATCC 39541 / Ogawa 395 / O395)
Subsystem of Path2Models BMID000000142214, a genome-scale metabolic model of Vibrio cholerae serotype O1 (strain ATCC 39541 / Ogawa 395 / O395). It holds 24 reactions and 56 genes.
The model assigns no subsystems; reactions are grouped by the KEGG pathway of their KEGG reaction, so a group may be only a fragment of its pathway. Arrows are two-way because the pipeline did not curate directions.

1. D-fructose-1,6-bisphosphate D-glyceraldehyde-3-phosphate-lyase (glycerone-phosphate-forming), EC 4.1.2.13
   D-fructofuranose 1,6-bisphosphate(4-) <-> D-glyceraldehyde 3-phosphate + glycerone phosphate  (intracellular)
   Genes: VC395_0522 or MetaCyc_GI4W_149_MONOMER
   KEGG R01068, R01070

2. ATP:D-fructose-6-phosphate 1-phosphotransferase, EC 2.7.1.11
   H(+) + D-fructofuranose 1,6-bisphosphate(4-) + ADP <-> ATP + beta-D-fructofuranose 6-phosphate(2-)  (intracellular)
   Genes: VC395_2802 or VC395_2657 or VC395_2801 or MetaCyc_GI4W_2321_MONOMER
   KEGG R00756, R04779

3. D-Fructose-1,6-bisphosphate 1-phosphohydrolase, EC 3.1.3.11
   H2O + D-fructofuranose 1,6-bisphosphate(4-) <-> beta-D-fructofuranose 6-phosphate(2-) + phosphate  (intracellular)
   Genes: VC395_2657 or VC395_2801 or VC395_2802 or MetaCyc_GI4W_2182_MONOMER or MetaCyc_GI4W_2320_MONOMER
   KEGG R00762, R04780

4. 3-Phosphoserine:2-oxoglutarate aminotransferase, EC 2.6.1.52
   2-oxoglutarate + O-phospho-L-serine <-> 3-phospho-hydroxypyruvate + L-glutamate  (intracellular)
   Genes: VC395_1225 or MetaCyc_GI4W_822_MONOMER
   KEGG R04173

5. 3-Phospho-D-glycerate:NAD+ 2-oxidoreductase, EC 1.1.1.95
   H(+) + NADH(2-) + 3-phospho-hydroxypyruvate <-> 3-phospho-D-glycerate + NAD(+)  (intracellular)
   Genes: VC395_2595 or VC395_A0682 or MetaCyc_GI4W_2125_MONOMER
   KEGG R01513

6. 2-Phospho-D-glycerate 2,3-phosphomutase, EC 5.4.2.1, 5.4.2.4
   3-phospho-D-glycerate <-> 2-phospho-D-glycerate  (intracellular)
   Genes: VC395_0379 or VC395_1359 or MetaCyc_GI4W_2749_MONOMER
   KEGG R01518

7. 2-phospho-D-glycerate hydro-lyase (phosphoenolpyruvate-forming), EC 4.2.1.11
   H2O + phosphoenolpyruvate <-> 2-phospho-D-glycerate  (intracellular)
   Genes: VC395_2562 or MetaCyc_GI4W_2093_MONOMER
   KEGG R00658

8. (S)-malate:NAD+ oxidoreductase, EC 1.1.1.299, 1.1.1.37, 1.1.1.38
   H(+) + NADH(2-) + oxaloacetate <-> NAD(+) + (S)-malate  (intracellular)
   Genes: VC395_0476 or MetaCyc_GI4W_2845_MONOMER
   KEGG R00342

9. Formate:NAD+ oxidoreductase, EC 1.2.1.2
   formate + NAD(+) <-> NADH(2-) + CO(2)  (intracellular)
   Genes: VC395_1630 or VC395_1631 or VC395_1632 or MetaCyc_GI4W_1210_MONOMER
   KEGG R00519

10. phosphate:oxaloacetate carboxy-lyase (adding phosphate;phosphoenolpyruvate-forming), EC 4.1.1.31
   H(+) + oxaloacetate + phosphate <-> CO(2) + H2O + phosphoenolpyruvate  (intracellular)
   Genes: VC395_2759 or VC395_2850
   KEGG R00345

11. pyruvate:ferredoxin 2-oxidoreductase (CoA-acetylating), EC 1.2.7.-, 1.2.7.1
   H(+) + CO(2) + reduced ferredoxin + acetyl-CoA(4-) <-> CoA + oxidized ferredoxin + pyruvate  (intracellular)
   Genes: VC395_1981 or VC395_2527 or VC395_2528 or VC395_2529 or VC395_2751 or VC395_A0794
   KEGG R01196

12. ATP:pyruvate,water phosphotransferase, EC 2.7.9.2
   H2O + pyruvate + ATP <-> 2 H(+) + AMP + phosphoenolpyruvate + phosphate  (intracellular)
   Genes: VC395_A1011 or VC395_0529 or VC395_2123 or VC395_A0604 or MetaCyc_GI4W_3116_MONOMER
   KEGG R00199

13. formate:NADP+ oxidoreductase, EC 1.2.1.2, 1.2.1.43
   formate + NADP(+) <-> CO(2) + NADPH  (intracellular)
   Genes: VC395_1630 or VC395_1631 or VC395_1632 or MetaCyc_GI4W_1210_MONOMER
   KEGG R00134

14. methanol:NAD+ oxidoreductase, EC 1.1.1.244
   H(+) + NADH(2-) + formaldehyde <-> methanol + NAD(+)  (intracellular)
   Genes: VC395_1677 or VC395_1701
   KEGG R00605

15. Methanol:oxygen oxidereductase, EC 1.1.3.13
   hydrogen peroxide + formaldehyde <-> methanol + dioxygen  (intracellular)
   Genes: VC395_1677 or VC395_1701
   KEGG R00608

16. methanol:ferricytochrome-c oxidoreductase, EC 1.1.2.7
   2 H(+) + 2 ferrocytochrome c + formaldehyde <-> methanol + 2 ferricytochrome c  (intracellular)
   Genes: VC395_1677 or VC395_1701
   KEGG R01146

17. O-phospho-L-serine phosphohydrolase, EC 3.1.3.2, 3.1.3.26, 3.1.3.3, 3.1.3.8
   H2O + O-phospho-L-serine <-> L-serine + phosphate  (intracellular)
   Genes: VC395_2460 or MetaCyc_GI4W_1992_MONOMER
   KEGG R00582

18. L-Serine:glyoxylate aminotransferase, EC 2.6.1.45
   L-serine + glyoxylate <-> glycine + 3-hydroxypyruvate  (intracellular)
   Genes: VC395_0436 or VC395_0956 or VC395_A0315
   KEGG R00588

19. 5,10-Methylenetetrahydrofolate:glycine hydroxymethyltransferase, EC 2.1.2.1
   (6R)-5,10-methylenetetrahydrofolate + H2O + glycine <-> L-serine + (6S)-5,6,7,8-tetrahydrofolate  (intracellular)
   Genes: VC395_0956 or VC395_A0315 or VC395_A0317 or MetaCyc_GI4W_560_MONOMER or MetaCyc_GI4W_3812_MONOMER
   KEGG R00945

20. 5,10-methylenetetrahydromethanopterin:glycine hydroxymethyltransferase, EC 2.1.2.-, 2.1.2.1
   H2O + glycine + 5,10-methylenetetrahydromethanopterin(3-) <-> L-serine + 5,6,7,8-tetrahydromethanopterin(3-)  (intracellular)
   Genes: VC395_0956 or VC395_A0315
   KEGG R09099

21. acetyl-CoA:phosphate acetyltransferase, EC 2.3.1.8
   CoA + acetyl phosphate(2-) <-> acetyl-CoA(4-) + phosphate  (intracellular)
   Genes: VC395_1112 or MetaCyc_GI4W_709_MONOMER
   KEGG R00230

22. Acetate:CoA ligase (AMP-forming), EC 6.2.1.1
   diphosphate(3-) + AMP + acetyl-CoA(4-) <-> CoA + acetate + ATP  (intracellular)
   Genes: VC395_0342 or MetaCyc_GI4W_2714_MONOMER or MetaCyc_GI4W_3271_MONOMER
   KEGG R00235

23. ATP:acetate phosphotransferase, EC 2.7.2.1, 2.7.2.15
   acetyl phosphate(2-) + ADP <-> acetate + ATP  (intracellular)
   Genes: VC395_1113 or VC395_A0272 or MetaCyc_GI4W_710_MONOMER or MetaCyc_GI4W_3854_MONOMER
   KEGG R00315

24. S-(hydroxymethyl)glutathione synthase, EC 4.4.1.22
   formaldehyde + glutathione <-> S-(hydroxymethyl)glutathione(1-)  (intracellular)
   KEGG R06982

Genes: VC395_0522, MetaCyc_GI4W_149_MONOMER, VC395_2562, MetaCyc_GI4W_2093_MONOMER, VC395_0379, VC395_1359, MetaCyc_GI4W_2749_MONOMER, VC395_2802, VC395_2657, VC395_2801, MetaCyc_GI4W_2321_MONOMER, MetaCyc_GI4W_2182_MONOMER, MetaCyc_GI4W_2320_MONOMER, VC395_0342, MetaCyc_GI4W_2714_MONOMER, MetaCyc_GI4W_3271_MONOMER, VC395_0476, MetaCyc_GI4W_2845_MONOMER, VC395_0436, VC395_0956, VC395_A0315, VC395_2595, VC395_A0682, MetaCyc_GI4W_2125_MONOMER, VC395_1225, MetaCyc_GI4W_822_MONOMER, VC395_2460, MetaCyc_GI4W_1992_MONOMER, VC395_A0317, MetaCyc_GI4W_560_MONOMER, MetaCyc_GI4W_3812_MONOMER, VC395_1112, MetaCyc_GI4W_709_MONOMER, VC395_1113, VC395_A0272, MetaCyc_GI4W_710_MONOMER, MetaCyc_GI4W_3854_MONOMER, VC395_2759, VC395_2850, VC395_A1011, VC395_0529, VC395_2123, VC395_A0604, MetaCyc_GI4W_3116_MONOMER, VC395_1630, VC395_1631, VC395_1632, MetaCyc_GI4W_1210_MONOMER, VC395_1677, VC395_1701, VC395_1981, VC395_2527, VC395_2528, VC395_2529, VC395_2751, VC395_A0794